One subsystem of AGORA2 Actinomyces urogenitalis S6 C4, a genome-scale metabolic model of Actinomyces urogenitalis S6 C4, version 2.01: 6 reactions and 7 genes.

1. arabinotriose arabinosidase, EC 3.2.1.55
   Arabinotriose + 2 Water -> 3 L-arabinose  (extracellular space)
   Genes: HMPREF1626_RS02120

2. a-galactosidase (stachyose), EC 3.2.1.22
   Water + Stachyose <-> D-Galactose + Raffinose  (cytosol)
   Genes: HMPREF1626_RS04785 or HMPREF1626_RS08790

3. Raffinose galactohydrolase, EC 3.2.1.22
   Water + Raffinose -> D-Galactose + Sucrose  (cytosol)
   Genes: HMPREF1626_RS04785 or HMPREF1626_RS08790

4. sucrose hydrolyzing enzyme, EC 3.2.1.26
   Water + Sucrose -> D-Fructose + D-glucose  (cytosol)
   Genes: HMPREF1626_RS07070

5. raffinose hydrolyzing enzyme, EC 3.2.1.26
   Water + Raffinose -> D-Fructose + Melibiose  (cytosol)
   Genes: HMPREF1626_RS05085 or HMPREF1626_RS06035 or HMPREF1626_RS02680

6. a-galactosidase (melibiose), EC 3.2.1.22
   Water + Melibiose -> D-Galactose + D-glucose  (cytosol)
   Genes: HMPREF1626_RS04785 or HMPREF1626_RS08790

Genes: HMPREF1626_RS02120, HMPREF1626_RS04785, HMPREF1626_RS08790, HMPREF1626_RS05085, HMPREF1626_RS06035, HMPREF1626_RS02680, HMPREF1626_RS07070

Subsystem: Plant polysaccharide degradation